One subsystem of GEM_coregenes_L_reuteri_in_MRS (Wannesvb/2025_GEMS_syncom_vagina), a genome-scale metabolic model of an organism or community that the file does not name: 18 reactions and 12 genes.
The model file names no subsystems; reactions are grouped by the subsystem or pathway that their identifiers have in BiGG, VMH, KEGG or MetaCyc, so a group may be only a fragment of its pathway.

- N2-Acetyl-L-ornithine + H2O → Acetate + Ornithine in the cytosol. Acetylornithine deacetylase (EC 3.5.1.14, 3.5.1.16), encoded by GCF_020784415_1_ASM2078441v1_protein_faa_WP_086142143_1.
- Carbamoyl phosphate + Ornithine ⇌ L-Citrulline + H+ + Phosphate in the cytosol. Ornithine carbamoyltransferase (EC 2.1.3.3), encoded by GCF_003175025_1_ASM317502v1_protein_faa_WP_003667515_1.
- L-Aspartate + ATP + L-Citrulline → AMP + N(omega)-(L-Arginino)succinate + H+ + Diphosphate in the cytosol. Argininosuccinate synthase (EC 6.3.4.5), encoded by GCF_001434615_1_ASM143461v1_protein_faa_WP_003668307_1.
- N(omega)-(L-Arginino)succinate ⇌ L-Arginine + Fumarate in the cytosol. Argininosuccinate lyase (EC 4.3.2.1), encoded by GCF_002888655_1_ASM288865v1_protein_faa_WP_102816266_1.
- 2-Oxoglutarate + Ornithine ⇌ L-Glutamate 5-semialdehyde + L-Glutamate in the cytosol. Ornithine transaminase (EC 2.6.1.13), no gene assigned.
- L-Glutamate 5-semialdehyde → 1-Pyrroline-5-carboxylate + H2O + H+ in the cytosol. L-glutamate 5-semialdehyde dehydratase (spontaneous), spontaneous (no gene).
- 1-Pyrroline-5-carboxylate + 2 H+ + NADPH → NADP+ + L-Proline in the cytosol. Pyrroline-5-carboxylate reductase (EC 1.5.1.2), encoded by GCF_003175035_1_ASM317503v1_protein_faa_WP_134907218_1 or GCF_025189625_1_ASM2518962v1_protein_faa_WP_003667406_1.
- 1-Pyrroline-5-carboxylate + 2 H+ + NADH → NAD+ + L-Proline in the cytosol. Pyrroline-5-carboxylate reductase(nadh) (EC 1.5.1.2, 1.5.99.8), encoded by GCF_025189625_1_ASM2518962v1_protein_faa_WP_003667406_1.
- ATP + L-Glutamate → ADP + L-Glutamate 5-phosphate in the cytosol. Glutamate 5-kinase (EC 2.7.2.11), encoded by GCF_003174915_1_ASM317491v1_protein_faa_WP_003667411_1.
- L-Glutamate 5-phosphate + H+ + NADPH → L-Glutamate 5-semialdehyde + NADP+ + Phosphate in the cytosol. Glutamate-5-semialdehyde dehydrogenase (EC 1.2.1.41), encoded by GCF_009733645_1_ASM973364v1_protein_faa_WP_122480747_1.
- S-Adenosyl-L-methionine + H+ → S-Adenosylmethioninamine + CO2 in the cytosol. Adenosylmethionine decarboxylase (EC 4.1.1.50), no gene assigned.
- S-Adenosylmethioninamine + Putrescine → 5-Methylthioadenosine + H+ + Spermidine in the cytosol. Spermidine synthase (EC 2.5.1.16), no gene assigned.
- 5-Methylthioadenosine + Phosphate → 5-Methylthio-5-deoxy-D-ribose 1-phosphate + Adenine in the cytosol. 5  methylthioadenosine phosphorylase (EC 2.4.2.28), no gene assigned.
- 5-Methylthio-5-deoxy-D-ribose 1-phosphate ⇌ 5-Methylthio-5-deoxy-D-ribulose 1-phosphate in the cytosol. 5-methylthioribose-1-phosphate isomerase (EC 5.3.1.23), no gene assigned.
- 5-Methylthio-5-deoxy-D-ribulose 1-phosphate → 2,3-diketo-5-methylthio-1-phosphopentane + H2O in the cytosol. 5-Methylthio-5-deoxy-D-ribulose 1-phosphate dehydratase (EC 4.2.1.109), no gene assigned.
- 2 ATP + L-Glutamine + H2O + Bicarbonate → 2 ADP + Carbamoyl phosphate + L-Glutamate + 2 H+ + Phosphate in the cytosol. Carbamoyl-phosphate synthase (glutamine-hydrolysing) (EC 6.3.5.5), encoded by GCF_000179455_1_ASM17945v1_protein_faa_WP_035166935_1 or GCF_020784795_1_ASM2078479v1_protein_faa_WP_229278965_1 or (GCF_002128635_1_ASM212863v1_protein_faa_WP_003675457_1 and GCF_003413665_1_ASM341366v1_protein_faa_WP_003675458_1).
- L 1 Pyrroline 3 hydroxy 5 carboxylate + 2 H+ + NADH → Trans 4 Hydroxy L proline + NAD+ in the cytosol. L hydroxyproline reductase  NAD (EC 1.5.1.12, 1.5.1.2), encoded by GCF_025189625_1_ASM2518962v1_protein_faa_WP_003667406_1.
- L 1 Pyrroline 3 hydroxy 5 carboxylate + 2 H+ + NADPH ⇌ Trans 4 Hydroxy L proline + NADP+ in the cytosol. L hydroxyproline reductase  NADP (EC 1.5.1.12, 1.5.1.2), encoded by GCF_025189625_1_ASM2518962v1_protein_faa_WP_003667406_1.

Subsystem: Arginine and proline metabolism